One subsystem of Soybean_GSMM (LucianaMartins26/DielModels), a genome-scale metabolic model of an organism or community that the file does not name: 4 reactions and 3 genes.
The model file names no subsystems; reactions are grouped by the subsystem or pathway that their identifiers have in BiGG, VMH, KEGG or MetaCyc, so a group may be only a fragment of its pathway.

1. RXN-7575
   2 malonyl-CoA + 4-coumaryl-CoA + H+ -> 2 CO2 + 3 CoA + bis-noryangonin  (cytosol)
   Genes: GN7V-46926 or GN7V-50941 or GN7V-57017

2. Malonyl-CoA:4-coumaroyl-CoA malonyltransferase (cyclizing)
   3 malonyl-CoA + 4-coumaryl-CoA + 3 H+ -> 4 CO2 + 4 CoA + trans-resveratrol  (cytosol)

3. RXN-7577
   3 malonyl-CoA + 4-coumaryl-CoA + 2 H+ + H2O -> 3 CO2 + 4 CoA + p-coumaroyltriacetate  (cytosol)

4. RXN-7578
   p-coumaroyltriacetate -> p-coumaroyltriacetic acid lactone + H2O  (cytosol)

Subsystem: resveratrol biosynthesis